# Naphthalene degradation - Microbacterium sp. SGAir0570
KEGG pathway mics00626
Organism: Microbacterium sp. SGAir0570 (Prokaryotes > Bacteria > Actinomycetota > Microbacterium)
The steps and any description are KEGG's general ones. This genome's genes are matched to them by orthology.
Class: Metabolism > Xenobiotics biodegradation and metabolism

[Reactions]
* 1-Hydroxymethylnaphthalene => 1-Naphthaldehyde. 1-Hydroxymethylnaphthalene + NAD+ <=> 1-Naphthaldehyde + NADH + H+ (R06917, EC 1.1.1.1). Catalysed by acetaldehyde dehydrogenase / alcohol dehydrogenase: C1N74_05645; alcohol dehydrogenase, propanol-preferring: C1N74_09095.
* (2-Naphthyl)methanol => 2-Naphthaldehyde. (2-Naphthyl)methanol + NAD+ <=> 2-Naphthaldehyde + NADH + H+ (R06927, EC 1.1.1.1). Catalysed by acetaldehyde dehydrogenase / alcohol dehydrogenase: C1N74_05645; alcohol dehydrogenase, propanol-preferring: C1N74_09095.
